Cardiolipin Biosynthesis CL(13:0/a-13:0/16:0/18:2(9Z,11Z)) (SMP0196063)

Organism: Homo sapiens
Category: Metabolite Pathway / Metabolic

Description
Cardiolipin (CL) is an important component of the inner mitochondrial membrane where it constitutes about 20% of the total lipid composition. It is essential for the optimal function of numerous enzymes that are involved in mitochondrial energy metabolism (Wikipedia). Cardiolipin biosynthesis occurs mainly in the mitochondria, but there also exists an alternative synthesis route for CDP-diacylglycerol that takes place in the endoplasmic reticulum. This second route may supplement this pathway. All membrane-localized enzymes are coloured dark green in the image. First, dihydroxyacetone phosphate (or glycerone phosphate) from glycolysis is used by the cytosolic enzyme glycerol-3-phosphate dehydrogenase [NAD(+)] to synthesize sn-glycerol 3-phosphate. Second, the mitochondrial outer membrane enzyme glycerol-3-phosphate acyltransferase esterifies an acyl-group to the sn-1 position of sn-glycerol 3-phosphate to form 1-acyl-sn-glycerol 3-phosphate (lysophosphatidic acid or LPA). Third, the enzyme 1-acyl-sn-glycerol-3-phosphate acyltransferase converts LPA into phosphatidic acid (PA or 1,2-diacyl-sn-glycerol 3-phosphate) by esterifying an acyl-group to the sn-2 position of the glycerol backbone. PA is then transferred to the inner mitochondrial membrane to continue cardiolipin synthesis. Fourth, magnesium-dependent phosphatidate cytidylyltransferase catalyzes the conversion of PA into CDP-diacylglycerol. Fifth, CDP-diacylglycerol--glycerol-3-phosphate 3-phosphatidyltransferase synthesizes phosphatidylglycerophosphate (PGP). Sixth, phosphatidylglycerophosphatase and protein-tyrosine phosphatase dephosphorylates PGP to form phosphatidylglycerol (PG). Last, cardiolipin synthase catalyzes the synthesis of cardiolipin by transferring a phosphatidyl group from a second CDP-diacylglycerol to PG. It requires a divalent metal cation cofactor.

Reactions among these elements
1. Dihydroxyacetone phosphate + NADH => Glycerol 3-phosphate + NAD; catalysed by Glycerol-3-phosphate dehydrogenase [NAD(+)], cytoplasmic (GPD1)

Proteins
Glycerol-3-phosphate dehydrogenase [NAD(+)], cytoplasmic (GPD1, P21695); 1-Acyl-sn-glycerol-3-phosphate acyltransferase epsilon (AGPAT5, Q9NUQ2); Phosphatidate cytidylyltransferase 2 (CDS2, O95674); CDP-diacylglycerol--glycerol-3-phosphate 3-phosphatidyltransferase, mitochondrial (PGS1, Q32NB8); Phosphatidylglycerophosphatase and protein-tyrosine phosphatase 1 (PTPMT1, Q8WUK0); Cardiolipin synthase (CRLS1, Q9UJA2); Glycerol-3-phosphate acyltransferase

Genes in the diagram
GPAM

Metabolites
Anteisotridecanoyl-CoA; Coenzyme A; Cytidine monophosphate; Cytidine triphosphate; Dihydroxyacetone phosphate; Glycerol 3-phosphate; Hydrogen Ion; NAD; NADH; PG(16:0/16:0); Phosphate; Pyrophosphate; Tridecanoyl-CoA; Water

References
PMID 16678169, PMID 21173190, PMID 22409430, PMID 18238778, PMID 16460752, PMID 24549054, PMID 7772607, PMID 14702039, PMID 17974005